One subsystem of 1122979.3 (emmamglass/bacterialvaginosis_interactions), a genome-scale metabolic model of Prevotella amnii DSM 23384 = JCM 14753: 4 reactions and 1 gene.
The model file names no subsystems; reactions are grouped by the subsystem or pathway that their identifiers have in BiGG, VMH, KEGG or MetaCyc, so a group may be only a fragment of its pathway.
The model names genes by KEGG entries, such as hhy:Halhy_6584. These are probably homologs, not this organism's own genes.

reaction | equation | compartment | EC | gene rule | PMID
5alpha-cholest-7-en-3beta-ol, NAD(P)H:oxygen 5-oxidoreductase | Episterol + NADP ⇌ 5-Dehydroepisterol + NADPH + H+ | cytosol | 1.14.21.6 | hhy:Halhy_6584 | -
R07491 | Episterol ⇌ 2 H+ + 5-Dehydroepisterol | cytosol | 1.14.21.6, 1.3.3.- | hhy:Halhy_6584 | -
rxn07317 | delta7-Avenasterol ⇌ 5-Dehydroavenasterol + 2 H+ | cytosol | 1.14.21.6 | hhy:Halhy_6584 | -
Delta7-Sterol-C5(6)-Desaturase | Lathosterol + NADPH + O2 + H+ → Provitamin D3 + 2 H2O + NADP | cytosol | 1.14.21.6 | hhy:Halhy_6584 | -

Subsystem: Steroid biosynthesis